Path2Models BMID000000140660: Valine, leucine and isoleucine degradation
Organism: Arcobacter butzleri (strain RM4018)
13 reactions and 12 genes.
The model assigns no subsystems; reactions are grouped by the KEGG pathway of their KEGG reaction, so a group may be only a fragment of its pathway. Arrows are two-way because the pipeline did not curate directions.

reaction | equation | compartment | EC | gene rule | PMID
MNXR5949_i: L-Isoleucine:oxygen oxidoreductase (deaminating) | H2O + L-isoleucine zwitterion + dioxygen <-> NH4(+) + hydrogen peroxide + (S)-3-methyl-2-oxovalerate | intracellular | 1.4.3.2 | ABU_RS00595 | -
MNXR31743_i: L-Isoleucine:2-oxoglutarate aminotransferase | 2-oxoglutarate + L-isoleucine zwitterion <-> (S)-3-methyl-2-oxovalerate + L-glutamate | intracellular | 2.6.1.42, 2.6.1.67 | ABU_RS00595 or MetaCyc_GHWO_118_MONOMER | -
MNXR60447_i: R07603 | 2 H(+) + (S)-3-methyl-2-oxovalerate + Thiamine diphosphate <-> CO(2) + 2-Methyl-1-hydroxybutyl-TPP | intracellular | 1.2.4.4 | lpdA | -
MNXR60448_i: R07604 | H(+) + [Dihydrolipoyllysine-residue (2-methylpropanoyl)transferase] S-(2-methylbutanoyl)dihydrolipoyllysine + Thiamine diphosphate <-> 2-Methyl-1-hydroxybutyl-TPP + Enzyme N6-(lipoyl)lysine | intracellular | 1.2.4.4 | lpdA | -
MNXR60456_i: enzyme N6-(dihydrolipoyl)lysine:NAD+ oxidoreductase | H(+) + NADH(2-) + Enzyme N6-(lipoyl)lysine <-> dihydrolipoylprotein + NAD(+) | intracellular | 1.8.1.4 | lpdA or ABU_RS04275 or ABU_RS04280 or ABU_RS04285 or ABU_RS04290 or aceE or ABU_RS07350 | -
MNXR59455_i: (S)-2-methylbutanoyl-CoA:enzyme N6-(dihydrolipoyl)lysine S-(2-methylbutanoyl)transferase | dihydrolipoylprotein + 2-methylbutanoyl-CoA <-> CoA + [Dihydrolipoyllysine-residue (2-methylpropanoyl)transferase] S-(2-methylbutanoyl)dihydrolipoyllysine | intracellular | 2.3.1.168 | lpdA | -
MNXR15472_i: (S)-Methylmalonate semialdehyde:NAD+ oxidoreductase | H2O + NAD(+) + (S)-methylmalonate semialdehyde <-> 2 H(+) + NADH(2-) + methylmalonate(2-) | intracellular | 1.2.1.3 | ABU_RS01890 | -
MNXR5732_i: L-leucine:NAD+ oxidoreductase (deaminating) | H(+) + NADH(2-) + NH4(+) + 4-methyl-2-oxopentanoate <-> L-leucine zwitterion + H2O + NAD(+) | intracellular | 1.4.1.9 | ABU_RS00595 | -
MNXR31792_i: L-Leucine:2-oxoglutarate aminotransferase | 4-methyl-2-oxopentanoate + L-glutamate <-> L-leucine zwitterion + 2-oxoglutarate | intracellular | 2.6.1.42, 2.6.1.6, 2.6.1.67 | ABU_RS00595 or MetaCyc_GHWO_118_MONOMER | -
MNXR32586_i: L-Valine:2-oxoglutarate aminotransferase | 3-methyl-2-oxobutanoate + L-glutamate <-> L-valine zwitterion + 2-oxoglutarate | intracellular | 2.6.1.42, 2.6.1.6 | ABU_RS00595 or MetaCyc_GHWO_118_MONOMER | -
MNXR30457_i: L-3-amino-isobutanoate:2-oxoglutarate aminotransferase | 2-oxoglutarate + (S)-3-aminoisobutyric acid zwitterion <-> L-glutamate + (S)-methylmalonate semialdehyde | intracellular | 2.6.1.22 | MetaCyc_GHWO_258_MONOMER | -
MNXR2960_i: 3-Hydroxy-2-methylpropanoate:NAD+ oxidoreductase | 3-hydroxy-2-isobutyrate + NAD(+) <-> H(+) + NADH(2-) + (S)-methylmalonate semialdehyde | intracellular | 1.1.1.31, 1.1.1.35 | MetaCyc_GHWO_1401_MONOMER | -
MNXR14818_i: L-Valine:NAD+ oxidoreductase(deaminating) | H(+) + NADH(2-) + NH4(+) + 3-methyl-2-oxobutanoate <-> L-valine zwitterion + H2O + NAD(+) | intracellular | 1.4.1.23, 1.4.1.9 | ABU_RS00595 | -